A KEGG organism pathway
Organism: Corynebacterium callunae (Prokaryotes > Bacteria > Actinomycetota > Corynebacterium)
Derived from the reference map by orthology, which does not show that the pathway is active here.

Reaction sequence 1:
(1) Pyruvate => (S)-2-Acetolactate. (S)-2-Acetolactate + CO2 <=> 2 Pyruvate (R00226, EC 2.2.1.6). Catalysed by acetolactate synthase I/II/III large subunit: H924_05895; acetolactate synthase I/III small subunit: ilvH (H924_05900).
(2) (S)-2-Acetolactate <=> 3-Hydroxy-3-methyl-2-oxobutanoic acid (R05071, EC 1.1.1.86). Catalysed by ketol-acid reductoisomerase: H924_05905.
(3) 3-Hydroxy-3-methyl-2-oxobutanoic acid => (R)-2,3-Dihydroxy-3-methylbutanoate. (R)-2,3-Dihydroxy-3-methylbutanoate + NADP+ <=> 3-Hydroxy-3-methyl-2-oxobutanoic acid + NADPH + H+ (R04440, EC 1.1.1.86). Catalysed by ketol-acid reductoisomerase: H924_05905.
- Alternative to steps 2-3: (S)-2-Acetolactate => (R)-2,3-Dihydroxy-3-methylbutanoate. (R)-2,3-Dihydroxy-3-methylbutanoate + NADP+ <=> (S)-2-Acetolactate + NADPH + H+ (R04439, EC 1.1.1.86). Catalysed by ketol-acid reductoisomerase: H924_05905.
(4) (R)-2,3-Dihydroxy-3-methylbutanoate => 3-Methyl-2-oxobutanoic acid. (R)-2,3-Dihydroxy-3-methylbutanoate <=> 3-Methyl-2-oxobutanoic acid + H2O (R04441, EC 4.2.1.9). Catalysed by dihydroxy-acid dehydratase: H924_05880, H924_10710.
(5) 3-Methyl-2-oxobutanoic acid <=> L-Valine. L-Valine + 2-Oxoglutarate <=> 3-Methyl-2-oxobutanoic acid + L-Glutamate (R01214, EC 2.6.1.42). Catalysed by branched-chain amino acid aminotransferase: H924_09285.
(6) New starting compound: 2-Oxobutanoate => (S)-2-Aceto-2-hydroxybutanoate. Pyruvate + 2-Oxobutanoate <=> (S)-2-Aceto-2-hydroxybutanoate + CO2 (R08648, EC 2.2.1.6). Catalysed by acetolactate synthase I/II/III large subunit: H924_05895; acetolactate synthase I/III small subunit: ilvH.
(7) (S)-2-Aceto-2-hydroxybutanoate <=> (R)-3-Hydroxy-3-methyl-2-oxopentanoate (R05069, EC 1.1.1.86). Catalysed by ketol-acid reductoisomerase: H924_05905.
(8) (R)-3-Hydroxy-3-methyl-2-oxopentanoate => (R)-2,3-Dihydroxy-3-methylpentanoate. (R)-2,3-Dihydroxy-3-methylpentanoate + NADP+ <=> (R)-3-Hydroxy-3-methyl-2-oxopentanoate + NADPH + H+ (R05068, EC 1.1.1.86). Catalysed by ketol-acid reductoisomerase: H924_05905.
(9) (R)-2,3-Dihydroxy-3-methylpentanoate => (S)-3-Methyl-2-oxopentanoic acid. (R)-2,3-Dihydroxy-3-methylpentanoate <=> (S)-3-Methyl-2-oxopentanoic acid + H2O (R05070, EC 4.2.1.9). Catalysed by dihydroxy-acid dehydratase: H924_05880, H924_10710.
(10) (S)-3-Methyl-2-oxopentanoic acid <=> L-Isoleucine. L-Isoleucine + 2-Oxoglutarate <=> (S)-3-Methyl-2-oxopentanoic acid + L-Glutamate (R02199, EC 2.6.1.42). Catalysed by branched-chain amino acid aminotransferase: H924_09285.

Reaction sequence 2:
(1) L-Glutamate => N-Acetyl-L-glutamate. Acetyl-CoA + L-Glutamate <=> CoA + N-Acetyl-L-glutamate (R00259, EC 2.3.1.1). Catalysed by glutamate N-acetyltransferase / amino-acid N-acetyltransferase: argJ (H924_06445); N-acetylglutamate synthase: H924_11575.
(2) N-Acetyl-L-glutamate => N-Acetyl-L-glutamate 5-phosphate. ATP + N-Acetyl-L-glutamate <=> ADP + N-Acetyl-L-glutamate 5-phosphate (R02649, EC 2.7.2.8). Catalysed by acetylglutamate kinase: H924_06450.
(3) N-Acetyl-L-glutamate 5-phosphate => N-Acetyl-L-glutamate 5-semialdehyde. N-Acetyl-L-glutamate 5-semialdehyde + Orthophosphate + NADP+ <=> N-Acetyl-L-glutamate 5-phosphate + NADPH + H+ (R03443, EC 1.2.1.38). Catalysed by N-acetyl-gamma-glutamyl-phosphate reductase: argC (H924_06440).
(4) N-Acetyl-L-glutamate 5-semialdehyde => N-Acetylornithine. N-Acetylornithine + 2-Oxoglutarate <=> N-Acetyl-L-glutamate 5-semialdehyde + L-Glutamate (R02283, EC 2.6.1.11). Catalysed by acetylornithine/N-succinyldiaminopimelate aminotransferase: argD (H924_06455).
(5) N-Acetylornithine => L-Ornithine. N-Acetylornithine + L-Glutamate <=> L-Ornithine + N-Acetyl-L-glutamate (R02282, EC 2.3.1.35). Catalysed by glutamate N-acetyltransferase / amino-acid N-acetyltransferase: argJ.

Reaction sequence 3:
(1) 3-Methyl-2-oxobutanoic acid + Acetyl-CoA => alpha-Isopropylmalate. alpha-Isopropylmalate + CoA <=> Acetyl-CoA + 3-Methyl-2-oxobutanoic acid + H2O (R01213, EC 2.3.3.13). Catalysed by 2-isopropylmalate synthase: H924_01095.
(2) alpha-Isopropylmalate => (2R,3S)-3-Isopropylmalate. alpha-Isopropylmalate <=> 2-Isopropylmaleate + H2O (R03968, EC 4.2.1.33). Catalysed by 3-isopropylmalate/(R)-2-methylmalate dehydratase large subunit: H924_06090; 3-isopropylmalate/(R)-2-methylmalate dehydratase small subunit: leuD (H924_06095). Then: (2R,3S)-3-Isopropylmalate <=> 2-Isopropylmaleate + H2O (R04001, EC 4.2.1.33). Catalysed by 3-isopropylmalate/(R)-2-methylmalate dehydratase large subunit: H924_06090; 3-isopropylmalate/(R)-2-methylmalate dehydratase small subunit: leuD.
(3) (2R,3S)-3-Isopropylmalate => 4-Methyl-2-oxopentanoate. (2R,3S)-3-Isopropylmalate + NAD+ <=> (2S)-2-Isopropyl-3-oxosuccinate + NADH + H+ (R04426, EC 1.1.1.85). Catalysed by 3-isopropylmalate dehydrogenase: H924_05930. Then: 4-Methyl-2-oxopentanoate + CO2 <=> (2S)-2-Isopropyl-3-oxosuccinate (R01652). Non-enzymatic.

Reaction sequence 4 (genes listed for only part of it):
(1) Oxaloacetate + Acetyl-CoA => Citrate. Citrate + CoA <=> Acetyl-CoA + H2O + Oxaloacetate (R00351, EC 2.3.3.1, 2.3.3.5). Catalysed by citrate synthase: gltA (H924_03995); 2-methylcitrate synthase: H924_04910.
(2) Citrate => Isocitrate. Reaction R01325 then R01900 or R01324. No gene is listed for this step.
(3) Isocitrate => 2-Oxoglutarate. Isocitrate + NADP+ <=> Oxalosuccinate + NADPH + H+ (R01899, EC 1.1.1.42). Catalysed by isocitrate dehydrogenase: H924_03070. Then: Oxalosuccinate <=> 2-Oxoglutarate + CO2 (R00268, EC 1.1.1.42). Catalysed by isocitrate dehydrogenase: H924_03070. Alternatively: Isocitrate + NADP+ <=> 2-Oxoglutarate + CO2 + NADPH + H+ (R00267, EC 1.1.1.42). Catalysed by isocitrate dehydrogenase: H924_03070.

Reaction sequence 5 (genes listed for only part of it):
(1) Pyruvate => (R)-2-Methylmalate. Reaction R07399. No gene is listed for this step.
(2) (R)-2-Methylmalate => 2-Methylmaleate. (R)-2-Methylmalate <=> 2-Methylmaleate + H2O (R03896, EC 4.2.1.35). Catalysed by 3-isopropylmalate/(R)-2-methylmalate dehydratase large subunit: H924_06090; 3-isopropylmalate/(R)-2-methylmalate dehydratase small subunit: leuD.
(3) 2-Methylmaleate => D-erythro-3-Methylmalate. 2-Methylmaleate + H2O <=> D-erythro-3-Methylmalate (R03898, EC 4.2.1.35). Catalysed by 3-isopropylmalate/(R)-2-methylmalate dehydratase large subunit: H924_06090; 3-isopropylmalate/(R)-2-methylmalate dehydratase small subunit: leuD.
(4) D-erythro-3-Methylmalate => 2-Oxobutanoate. 2-Oxobutanoate + CO2 + NADH + H+ <=> D-erythro-3-Methylmalate + NAD+ (R00994, EC 1.1.1.85). Catalysed by 3-isopropylmalate dehydrogenase: H924_05930.

Further reactions:
- L-Aspartate => 4-Phospho-L-aspartate. ATP + L-Aspartate <=> ADP + 4-Phospho-L-aspartate (R00480, EC 2.7.2.4). Catalysed by aspartate kinase: H924_01105.
- 4-Phospho-L-aspartate => L-Aspartate 4-semialdehyde. L-Aspartate 4-semialdehyde + Orthophosphate + NADP+ <=> 4-Phospho-L-aspartate + NADPH + H+ (R02291, EC 1.2.1.11). Catalysed by aspartate-semialdehyde dehydrogenase: H924_01110.
- 2-Oxoglutarate <=> L-Glutamate. L-Alanine + 2-Oxoglutarate <=> Pyruvate + L-Glutamate (R00258, EC 2.6.1.2). Catalysed by alanine-synthesizing transaminase: H924_11945.
- 2-Oxoglutarate => Succinyl-CoA. 2-Oxoglutarate + CoA + NAD+ <=> Succinyl-CoA + CO2 + NADH + H+ (R08549, EC 1.2.1.105). Catalysed by dihydrolipoyl dehydrogenase: H924_01610; multifunctional 2-oxoglutarate metabolism enzyme: kgd (H924_05320).
- 2-Oxoadipate => Glutaryl-CoA. 2-Oxoadipate + CoA + NAD+ <=> Glutaryl-CoA + CO2 + NADH + H+ (R01933, EC 1.2.1.-). Catalysed by dihydrolipoyl dehydrogenase: H924_01610.
- Pyruvate => Acetyl-CoA. Pyruvate + CoA + NAD+ <=> Acetyl-CoA + CO2 + NADH + H+ (R00209, EC 1.2.1.104). Catalysed by pyruvate dehydrogenase E1 component: aceE (H924_09455); dihydrolipoyl dehydrogenase: H924_01610; pyruvate dehydrogenase E2 component (dihydrolipoyllysine-residue acetyltransferase): aceF (H924_09300).
- 3-Methyl-2-oxobutanoic acid => 2-Methylpropanoyl-CoA. 3-Methyl-2-oxobutanoic acid + CoA + NAD+ <=> 2-Methylpropanoyl-CoA + CO2 + NADH + H+ (R01210, EC 1.2.1.25). Catalysed by dihydrolipoyl dehydrogenase: H924_01610.
- 2-Oxobutanoate <=> (S)-2-Aminobutanoate. (S)-2-Aminobutanoate + 2-Oxoglutarate <=> 2-Oxobutanoate + L-Glutamate (R10991, EC 2.6.1.42). Catalysed by branched-chain amino acid aminotransferase: H924_09285.
- (S)-3-Methyl-2-oxopentanoic acid => (S)-2-Methylbutanoyl-CoA. (S)-3-Methyl-2-oxopentanoic acid + CoA + NAD+ <=> (S)-2-Methylbutanoyl-CoA + CO2 + NADH + H+ (R03171, EC 1.2.1.25). Catalysed by dihydrolipoyl dehydrogenase: H924_01610.
- alpha-Isopropylmalate => (2R,3S)-3-Isopropylmalate. (2R,3S)-3-Isopropylmalate <=> alpha-Isopropylmalate (R10170, EC 4.2.1.33). Catalysed by 3-isopropylmalate/(R)-2-methylmalate dehydratase large subunit: H924_06090; 3-isopropylmalate/(R)-2-methylmalate dehydratase small subunit: leuD.
- (2R,3S)-3-Isopropylmalate => 4-Methyl-2-oxopentanoate. (2R,3S)-3-Isopropylmalate + NAD+ <=> 4-Methyl-2-oxopentanoate + CO2 + NADH + H+ (R10052, EC 1.1.1.85). Catalysed by 3-isopropylmalate dehydrogenase: H924_05930.
- 4-Methyl-2-oxopentanoate <=> L-Leucine. L-Leucine + 2-Oxoglutarate <=> 4-Methyl-2-oxopentanoate + L-Glutamate (R01090, EC 2.6.1.42). Catalysed by branched-chain amino acid aminotransferase: H924_09285.
- 4-Methyl-2-oxopentanoate => 3-Methylbutanoyl-CoA. 4-Methyl-2-oxopentanoate + CoA + NAD+ <=> 3-Methylbutanoyl-CoA + CO2 + NADH + H+ (R01651, EC 1.2.1.25). Catalysed by dihydrolipoyl dehydrogenase: H924_01610.
- 2-(2'-Methylthio)ethylmalic acid <=> 3-(2'-Methylthio)ethylmalic acid (R08620, EC 4.2.1.170). Catalysed by 3-isopropylmalate/(R)-2-methylmalate dehydratase large subunit: H924_06090.
- Links 2-Oxo-5-methylthiopentanoic acid and Homomethionine. 2-Oxo-5-methylthiopentanoic acid + L-Amino acid <=> Homomethionine + 2-Oxo acid (R08622, EC 2.6.1.-). Catalysed by branched-chain amino acid aminotransferase: H924_09285.
- 2-(3'-Methylthio)propylmalic acid <=> 3-(3'-Methylthio)propylmalic acid (R08624, EC 4.2.1.170). Catalysed by 3-isopropylmalate/(R)-2-methylmalate dehydratase large subunit: H924_06090.
- Links 2-Oxo-6-methylthiohexanoic acid and Dihomomethionine. 2-Oxo-6-methylthiohexanoic acid + L-Amino acid <=> Dihomomethionine + 2-Oxo acid (R08626, EC 2.6.1.-). Catalysed by branched-chain amino acid aminotransferase: H924_09285.
- 2-(4'-Methylthio)butylmalic acid <=> 3-(4'-Methylthio)butylmalic acid (R08628, EC 4.2.1.170). Catalysed by 3-isopropylmalate/(R)-2-methylmalate dehydratase large subunit: H924_06090.
- 2-(5'-Methylthio)pentylmalic acid <=> 3-(5'-Methylthio)pentylmalic acid (R08634, EC 4.2.1.170). Catalysed by 3-isopropylmalate/(R)-2-methylmalate dehydratase large subunit: H924_06090.
- 2-(6'-Methylthio)hexylmalic acid <=> 3-(6'-Methylthio)hexylmalic acid (R08641, EC 4.2.1.170). Catalysed by 3-isopropylmalate/(R)-2-methylmalate dehydratase large subunit: H924_06090.
- 2-(7'-Methylthio)heptylmalic acid <=> 3-(7'-Methylthio)heptylmalic acid (R08645, EC 4.2.1.170). Catalysed by 3-isopropylmalate/(R)-2-methylmalate dehydratase large subunit: H924_06090.

Name of this pathway: 2-Oxocarboxylic acid metabolism - Corynebacterium callunae
KEGG pathway ccn01210
Class: Pathway map

2-Oxocarboxylic acids, also called 2-oxo acids and alpha-keto acids, are the most elementary set of metabolites that includes pyruvate (2-oxopropanoate), 2-oxobutanoate, oxaloacetate (2-oxosuccinate) and 2-oxoglutarate. This diagram illustrates the architecture of chain extension and modification reaction modules for 2-oxocarboxylic acids. The chain extension module RM001 is a tricarboxylic pathway where acetyl-CoA derived carbon is used to extend the chain length by one. The chain modification modules RM002 (including RM032) and RM033, together with a reductive amination step (RC00006 or RC00036), generate basic and branched-chain amino acids, respectively. The modification module RM030 is used in the biosynthesis of glucosinolates, a class of plant secondary metabolites, for conversion to oxime followed by addition of thio-glucose moiety. Furthermore, the chain extension from 2-oxoadipate to 2-oxosuberate is followed by coenzyme B biosynthesis in methonogenic archaea.

Modules complete in this genome:
- Valine/isoleucine biosynthesis, pyruvate => valine / 2-oxobutanoate => isoleucine (M00019)
- Ornithine biosynthesis, glutamate => ornithine (M00028)
- Citrate cycle, second carbon oxidation, 2-oxoglutarate => oxaloacetate (M00011)
- Leucine biosynthesis, 2-oxoisovalerate => 2-oxoisocaproate (M00432)
- Pyruvate oxidation, pyruvate => acetyl-CoA (M00307)

Related pathways:
- Citrate cycle (TCA cycle); Arginine biosynthesis; Alanine, aspartate and glutamate metabolism; Glycine, serine and threonine metabolism; Cysteine and methionine metabolism; Valine, leucine and isoleucine biosynthesis; Lysine biosynthesis; Lysine degradation; Pyruvate metabolism; Propanoate metabolism; Methane metabolism
